Pathway: Biosynthesis of nucleotide sugars - Parelusimicrobium proximum
KEGG pathway pprx01250
Organism: Parelusimicrobium proximum (Prokaryotes > Bacteria > Elusimicrobiota > Parelusimicrobium)
The steps and any description are KEGG's general ones. This genome's genes are matched to them by orthology.
Only part of this genome's gene assignments is listed here.
Class: Pathway map

## UDP-GlcNAc biosynthesis, prokaryotes, Fru-6P => UDP-GlcNAc (module M00909, complete in this genome)
1. D-Fructose 6-phosphate => D-Glucosamine 6-phosphate. L-Glutamine + D-Fructose 6-phosphate <=> L-Glutamate + D-Glucosamine 6-phosphate (R00768, EC 2.6.1.16). Catalysed by glutamine---fructose-6-phosphate transaminase (isomerizing): Dip518_001478.
2. D-Glucosamine 6-phosphate => alpha-D-Glucosamine 1-phosphate. alpha-D-Glucosamine 1-phosphate <=> D-Glucosamine 6-phosphate (R02060, EC 5.4.2.10). Catalysed by phosphoglucosamine mutase: Dip518_001313.
3. alpha-D-Glucosamine 1-phosphate => N-Acetyl-alpha-D-glucosamine 1-phosphate. Acetyl-CoA + alpha-D-Glucosamine 1-phosphate <=> CoA + N-Acetyl-alpha-D-glucosamine 1-phosphate (R05332, EC 2.3.1.157). Catalysed by bifunctional UDP-N-acetylglucosamine pyrophosphorylase / glucosamine-1-phosphate N-acetyltransferase: Dip518_000681.
4. N-Acetyl-alpha-D-glucosamine 1-phosphate => UDP-N-acetyl-alpha-D-glucosamine. UTP + N-Acetyl-alpha-D-glucosamine 1-phosphate <=> Diphosphate + UDP-N-acetyl-alpha-D-glucosamine (R00416, EC 2.7.7.23). Catalysed by bifunctional UDP-N-acetylglucosamine pyrophosphorylase / glucosamine-1-phosphate N-acetyltransferase: Dip518_000681.

## Further reactions
Sedoheptulose 7-phosphate <=> D-glycero-beta-D-manno-Heptose 7-phosphate (R05645, EC 5.3.1.28). Catalysed by D-sedoheptulose 7-phosphate isomerase: Dip518_000702.
D-glycero-beta-D-manno-Heptose 1-phosphate => ADP-D-glycero-beta-D-manno-heptose. ATP + D-glycero-beta-D-manno-Heptose 1-phosphate <=> Diphosphate + ADP-D-glycero-beta-D-manno-heptose (R05644, EC 2.7.7.70). Catalysed by D-glycero-beta-D-manno-heptose 1-phosphate adenylyltransferase: Dip518_001215.
Sedoheptulose 7-phosphate <=> D-glycero-alpha-D-manno-Heptose 7-phosphate (R09769, EC 5.3.1.28). Catalysed by D-sedoheptulose 7-phosphate isomerase: Dip518_000702.
alpha-D-Galactose => alpha-D-Galactose 1-phosphate. ATP + alpha-D-Galactose <=> ADP + alpha-D-Galactose 1-phosphate (R01092, EC 2.7.1.6). Catalysed by galactokinase: Dip518_000387.

## Modules complete in this genome
ADP-LDmanHep biosynthesis, sedoheptulose-7P => ADP-LDmanHep (M00064)
UDP-Gal biosynthesis, Gal => UDP-Gal (M00554)
UDP-GlcNAc biosynthesis, prokaryotes, Fru-6P => UDP-GlcNAc (M00909)
UDP-MurNAc biosynthesis, Fru-6P => UDP-MurNAc (M00995)
